# Cardiolipin Biosynthesis CL(11:0/a-15:0/16:0/16:0) (SMP0260498)

Organism: Mus musculus
Category: Metabolite Pathway / Metabolic

## Summary
Cardiolipin (CL) is an important component of the inner mitochondrial membrane where it constitutes about 20% of the total lipid composition. It is essential for the optimal function of numerous enzymes that are involved in mitochondrial energy metabolism (Wikipedia). Cardiolipin biosynthesis occurs mainly in the mitochondria, but there also exists an alternative synthesis route for CDP-diacylglycerol that takes place in the endoplasmic reticulum. This second route may supplement this pathway. All membrane-localized enzymes are coloured dark green in the image. First, dihydroxyacetone phosphate (or glycerone phosphate) from glycolysis is used by the cytosolic enzyme glycerol-3-phosphate dehydrogenase [NAD(+)] to synthesize sn-glycerol 3-phosphate. Second, the mitochondrial outer membrane enzyme glycerol-3-phosphate acyltransferase esterifies an acyl-group to the sn-1 position of sn-glycerol 3-phosphate to form 1-acyl-sn-glycerol 3-phosphate (lysophosphatidic acid or LPA). Third, the enzyme 1-acyl-sn-glycerol-3-phosphate acyltransferase converts LPA into phosphatidic acid (PA or 1,2-diacyl-sn-glycerol 3-phosphate) by esterifying an acyl-group to the sn-2 position of the glycerol backbone. PA is then transferred to the inner mitochondrial membrane to continue cardiolipin synthesis. Fourth, magnesium-dependent phosphatidate cytidylyltransferase catalyzes the conversion of PA into CDP-diacylglycerol. Fifth, CDP-diacylglycerol--glycerol-3-phosphate 3-phosphatidyltransferase synthesizes phosphatidylglycerophosphate (PGP). Sixth, phosphatidylglycerophosphatase and protein-tyrosine phosphatase dephosphorylates PGP to form phosphatidylglycerol (PG). Last, cardiolipin synthase catalyzes the synthesis of cardiolipin by transferring a phosphatidyl group from a second CDP-diacylglycerol to PG. It requires a divalent metal cation cofactor.

## Reactions among these elements
1. Dihydroxyacetone phosphate + NADH => Glycerol 3-phosphate + NAD; enzyme: Glycerol-3-phosphate dehydrogenase [NAD(+)], cytoplasmic (Gpd1)

## Proteins
Glycerol-3-phosphate dehydrogenase [NAD(+)], cytoplasmic (Gpd1, P13707); Glycerol-3-phosphate dehydrogenase [NAD(+)], cytoplasmic (Gpd1, Q5DTS5); 1-Acyl-sn-glycerol-3-phosphate acyltransferase epsilon (Agpat5, Q9D1E8); 1-acyl-sn-glycerol-3-phosphate acyltransferase epsilon (Agpat5, Q8CGN6); Phosphatidate cytidylyltransferase 2 (Cds2, Q99L43); Phosphatidate cytidylyltransferase 2 (Cds2, Q6NSU1); CDP-diacylglycerol--glycerol-3-phosphate 3-phosphatidyltransferase, mitochondrial (Pgs1, Q8BHF7); CDP-diacylglycerol--glycerol-3-phosphate 3-phosphatidyltransferase, mitochondrial (Pgs1, Q8R4R7); Phosphatidylglycerophosphatase and protein-tyrosine phosphatase 1 (Ptpmt1, Q66GT5); Phosphatidylglycerophosphatase and protein-tyrosine phosphatase 1 (Ptpmt1, Q9D622); Glycerol-3-phosphate acyltransferase; Cardiolipin synthase

## Genes in the diagram
Gpam, Crls1

## Metabolites
Anteisopentadecanoyl-CoA; CDP-DG(16:0/16:0); Coenzyme A; Cytidine monophosphate; Cytidine triphosphate; Dihydroxyacetone phosphate; Glycerol 3-phosphate; Hydrogen Ion; NAD; NADH; PG(16:0/16:0); Phosphate; Pyrophosphate; Undecanoyl-CoA; Water

## References
PMID 3027100, PMID 3755721, PMID 3015943, PMID 1721057, PMID 16682971, PMID 16141072